1-Acyl-sn-glycero-3-phosphoglycerol (N-C18:1) metabolism (SMP0701578)

Organism: Megasphaera elsdenii
Category: Metabolite Pathway / Metabolic
Propagated by homology from SMP0653510

Summary
The metabolism of 1-Acyl-sn-glycero-3-phosphoethanolamine compounds represents a tightly coordinated sequence of biosynthetic and degradative processes that connect lipid metabolism with central carbon pathways such as glycolysis. The pathway typically begins with the formation of glycerol 3-phosphate, generated through the NADPH-dependent reduction of dihydroxyacetone phosphate (DHAP) by glycerol-3-phosphate dehydrogenase, linking the lipid pathway to glycolytic intermediates. This glycerol 3-phosphate then serves as a foundational scaffold for phospholipid biosynthesis. In the first acylation step, glycerol-3-phosphate acyltransferase transfers an acyl group from a corresponding acyl-CoA (such as lauroyl-, myristoyl-, or palmitoyl-CoA) to the sn-1 position, producing a lysophosphatidic acid (LysoPA) species. A second acyl chain, typically unsaturated, is added at the sn-2 position by 1-acylglycerol-3-phosphate O-acyltransferase, forming a fully acylated phosphatidic acid (PA). This PA is then activated by CDP-diglyceride synthetase using cytidine triphosphate (CTP) to yield CDP-diacylglycerol (CDP-DG), a key intermediate in the biosynthesis of phospholipids. Through the action of phosphatidylserine synthase, L-serine is incorporated to form phosphatidylserine (PS), which is subsequently decarboxylated by phosphatidylserine decarboxylase to produce phosphatidylethanolamine (PE). This PE can then undergo N-acylation of its ethanolamine headgroup, catalyzed by phospholipase A1, which transfers an additional acyl group (often saturated) from an acyl-CoA to form 1-Acyl-sn-glycero-3-phosphoethanolamine (N-acyl-PE). At this point, the N-acyl-PE molecule may function as a membrane-associated signaling or structural lipid. However, it can also be routed back into central metabolism. Glycerophosphoryl diester phosphodiesterase hydrolyzes the compound to yield 1-acyl-sn-glycerol 3-phosphate, ethanolamine, and a proton. The liberated ethanolamine is further catabolized by ethanolamine ammonia-lyase, which converts it into acetaldehyde and ammonia. Acetaldehyde is then oxidized by acetaldehyde dehydrogenase in the presence of NAD⁺ and Coenzyme A to form acetyl-CoA, a core metabolic intermediate that feeds directly into the TCA cycle or glycolysis via the acetyl-CoA.